heptadecane biosynthesis in an organism or community that the file does not name
Subsystem of GCF_000154205.1_ASM15420v1_genomic (zimmmermann-kogadeeva-group/GEMsembler), a genome-scale metabolic model of an organism or community that the file does not name. It holds 4 reactions and 1 gene.

- ATP + ACP + Myristic acid → H+ + AMP + PPi + Myristoyl-ACP in the cytosol. myristate-[acyl-carrier-protein] ligase (EC 6.2.1.20), encoded by NZ_DS362248.1_96083_94272. MetaNetX MNXR117985.
- ATP + ACP + ddca → H+ + AMP + PPi + Dodecanoyl-ACP in the cytosol. laurate-[acyl-carrier-protein] ligase (EC 6.2.1.20), encoded by NZ_DS362248.1_96083_94272. MetaNetX MNXR117984.
- ATP + ACP + Decanoate → H+ + AMP + PPi + Decanoyl-ACP in the cytosol. acyl-[acyl-carrier-protein] synthetase  (n-C10:0) (EC 6.2.1.20), encoded by NZ_DS362248.1_96083_94272.
- ATP + ACP + octanoate → H+ + AMP + PPi + Octanoyl-ACP in the cytosol. acyl-[acyl-carrier-protein] synthetase  (n-C8:0) (EC 6.2.1.20), encoded by NZ_DS362248.1_96083_94272. MetaNetX MNXR121825.